Vitamin B6 metabolism in Streptococcus infantis ATCC 700779
Subsystem of AGORA 1.03 Streptococcus infantis ATCC 700779, a genome-scale metabolic model of Streptococcus infantis ATCC 700779. It holds 6 reactions and 5 genes.

- H2O + O-Phospho-4-hydroxy-L-threonine => 4-Hydroxy-L-threonine + phosphate in the cytosol. 4-Hydroxy-L-threonine synthase (EC 4.2.3, 4.2.3.1), encoded by g.3632.peg.1101.
- D-Erythrose 4-phosphate + H2O + NAD+ <=> 4-Phospho-D-erythronate + 2 H+ + NADH in the cytosol. Erythrose 4-phosphate dehydrogenase (EC 1.2.1.72), encoded by 889204.3.peg.257.
- Glyceraldehyde 3-phosphate + L-glutamine + D-ribulose 5-phosphate(2-) => L-glutamate(1-) + 3 H2O + H+ + phosphate + Pyridoxal 5-phosphate in the cytosol. Pyridoxine biosynthesis glutamine amidotransferase, encoded by 889204.3.peg.68.
- ATP + Pyridoxamine => ADP + H+ + Pyridoxamine 5-phosphate in the cytosol. Pyridoxamine Kinase (EC 2.7.1.35), encoded by g.3632.peg.739.
- ATP + Pyridoxal => ADP + H+ + Pyridoxal 5-phosphate in the cytosol. Pyridoxal Kinase (EC 2.7.1.35), encoded by 889204.3.peg.226.
- ATP + Pyridoxine => ADP + H+ + Pyridoxine 5-phosphate in the cytosol. Pyridoxine Kinase (EC 2.7.1.35), encoded by g.3632.peg.739.

Genes: g.3632.peg.1101, 889204.3.peg.257, 889204.3.peg.68, g.3632.peg.739, 889204.3.peg.226